One subsystem of AGORA2 Salmonella enterica subsp enterica serovar Agona str 34 H 09, a genome-scale metabolic model of Salmonella enterica subsp enterica serovar Agona str 34 H 09, version 2.01: 4 reactions and 4 genes.

1. NADH:hydroxylamine oxidoreductase
   H2O + NAD+ + Ammonium <-> 2 H+ + Hydroxylamine + NADH  (cytosol)
   Genes: WP_000458785.1 or SA34_RS13455

2. nitric oxide dioxygenase, EC 1.14.12.17
   NADH + 2 Nitric oxide + 2 O2 -> H+ + NAD+ + 2 Nitrate  (cytosol)
   Genes: 1265641.3.2082_88.peg

3. nitric oxide dioxygenase, EC 1.14.12.17
   NADPH + 2 Nitric oxide + 2 O2 -> H+ + NADP+ + 2 Nitrate  (cytosol)
   Genes: 1265641.3.2082_88.peg

4. Ureidoglycolate hydrolase, EC 3.5.3.19
   H2O + 2 H+ + (-)-Ureidoglycolate -> CO2 + glyoxylate + 2 Ammonium  (cytosol)
   Genes: SA34_RS09335

Genes: WP_000458785.1, SA34_RS13455, 1265641.3.2082_88.peg, SA34_RS09335

Subsystem: Nitrogen metabolism